# Naphthalene degradation - Jeotgalibaca sp. MA1X17-3
KEGG pathway jem00626
Organism: Jeotgalibaca sp. MA1X17-3 (Prokaryotes > Bacteria > Bacilli > Jeotgalibaca)
Derived from the reference map by orthology, which does not show that the pathway is active here.
Class: Metabolism > Xenobiotics biodegradation and metabolism

## Reactions
1-Hydroxymethylnaphthalene => 1-Naphthaldehyde. 1-Hydroxymethylnaphthalene + NAD+ <=> 1-Naphthaldehyde + NADH + H+ (R06917, EC 1.1.1.1). Catalysed by S-(hydroxymethyl)glutathione dehydrogenase / alcohol dehydrogenase: LZ578_00040; acetaldehyde dehydrogenase / alcohol dehydrogenase: adhE (LZ578_07760).
(2-Naphthyl)methanol => 2-Naphthaldehyde. (2-Naphthyl)methanol + NAD+ <=> 2-Naphthaldehyde + NADH + H+ (R06927, EC 1.1.1.1). Catalysed by S-(hydroxymethyl)glutathione dehydrogenase / alcohol dehydrogenase: LZ578_00040; acetaldehyde dehydrogenase / alcohol dehydrogenase: adhE.
